Cardiolipin Biosynthesis CL(i-12:0/i-21:0/a-13:0/i-24:0) (SMP0054006, PW054914)

Organism: Homo sapiens
Category: Disease

Summary:
Cardiolipin (CL) is an important component of the inner mitochondrial membrane where it constitutes about 20% of the total lipid composition. It is essential for the optimal function of numerous enzymes that are involved in mitochondrial energy metabolism. (Wikipedia) Cardiolipin biosynthesis occurs mainly in the mitochondria, but there also exists an alternative synthesis route for CDP-diacylglycerol that takes place in the endoplasmic reticulum. This second route may supplement this pathway. All membrane-localized enzymes are coloured dark green in the image. First, dihydroxyacetone phosphate (or glycerone phosphate) from glycolysis is used by the cytosolic enzyme glycerol-3-phosphate dehydrogenase [NAD(+)] to synthesize sn-glycerol 3-phosphate. Second, the mitochondrial outer membrane enzyme glycerol-3-phosphate acyltransferase esterifies an acyl-group to the sn-1 position of sn-glycerol 3-phosphate to form 1-acyl-sn-glycerol 3-phosphate (lysophosphatidic acid or LPA). Third, the enzyme 1-acyl-sn-glycerol-3-phosphate acyltransferase converts LPA into phosphatidic acid (PA or 1,2-diacyl-sn-glycerol 3-phosphate) by esterifying an acyl-group to the sn-2 position of the glycerol backbone. PA is then transferred to the inner mitochondrial membrane to continue cardiolipin synthesis. Fourth, magnesium-dependent phosphatidate cytidylyltransferase catalyzes the conversion of PA into CDP-diacylglycerol. Fifth, CDP-diacylglycerol--glycerol-3-phosphate 3-phosphatidyltransferase synthesizes phosphatidylglycerophosphate (PGP). Sixth, phosphatidylglycerophosphatase and protein-tyrosine phosphatase dephosphorylates PGP to form phosphatidylglycerol (PG). Last, cardiolipin synthase catalyzes the synthesis of cardiolipin by transferring a phosphatidyl group from a second CDP-diacylglycerol to PG. It requires a divalent metal cation cofactor. Newly synthesized cardiolipins undergo remodeling, a process carried out by the enzyme tafazzin. A mutated tafazzin gene disrupts this post-synthetic remodeling and causes Barth syndrome (BTHS), an X-linked human disease (PMID: 16973164). BTHS patients seem to lack acyl specificity and consequently, many potential cardiolipin species can exist (PMID: 16226238).

Proteins:
Phosphatidate cytidylyltransferase 2 (CDS2, O95674); Cardiolipin synthase (CRLS1, Q9UJA2); CDP-diacylglycerol--glycerol-3-phosphate 3-phosphatidyltransferase, mitochondrial (PGS1, Q32NB8); Glycerol-3-phosphate acyltransferase 1, mitochondrial (GPAM, Q9HCL2); Glycerol-3-phosphate dehydrogenase [NAD(+)], cytoplasmic (GPD1, P21695); Phosphatidylglycerophosphatase and protein-tyrosine phosphatase 1 (PTPMT1, Q8WUK0); 1-acyl-sn-glycerol-3-phosphate acyltransferase epsilon (AGPAT5, Q9NUQ2)

Metabolites:
CDP-DG(a-13:0/i-24:0); CDP-DG(i-12:0/i-21:0); CL(i-12:0/i-21:0/a-13:0/i-24:0); Coenzyme A; Cytidine monophosphate; Cytidine triphosphate; Dihydroxyacetone phosphate; Glycerol 3-phosphate; Hydrogen Ion; Isododecanoyl-CoA; Isoheneicosanoyl-CoA; LPA(i-12:0/0:0); NAD; NADH; PA(i-12:0/i-21:0); PG(i-12:0/i-21:0); PGP(i-12:0/i-21:0); Phosphate; Pyrophosphate; Water

Reactions:
1. NADH + Dihydroxyacetone phosphate + Hydrogen Ion => NAD + Glycerol 3-phosphate; enzyme: Glycerol-3-phosphate dehydrogenase [NAD(+)], cytoplasmic (GPD1)
2. Isododecanoyl-CoA + Glycerol 3-phosphate => Coenzyme A + LPA(i-12:0/0:0); enzyme: Glycerol-3-phosphate acyltransferase 1, mitochondrial (GPAM)
3. LPA(i-12:0/0:0) + Isoheneicosanoyl-CoA => Coenzyme A + PA(i-12:0/i-21:0); enzyme: 1-acyl-sn-glycerol-3-phosphate acyltransferase epsilon (AGPAT5)
4. Cytidine triphosphate + PA(i-12:0/i-21:0) => CDP-DG(i-12:0/i-21:0) + Pyrophosphate; enzyme: Phosphatidate cytidylyltransferase 2 (CDS2); EC 2.7.7.41
5. CDP-DG(i-12:0/i-21:0) + Glycerol 3-phosphate => Cytidine monophosphate + PGP(i-12:0/i-21:0); enzyme: CDP-diacylglycerol--glycerol-3-phosphate 3-phosphatidyltransferase, mitochondrial (PGS1); EC 2.7.8.5
6. Water + PGP(i-12:0/i-21:0) => Phosphate + PG(i-12:0/i-21:0); enzyme: Phosphatidylglycerophosphatase and protein-tyrosine phosphatase 1 (PTPMT1)
7. CDP-DG(a-13:0/i-24:0) + PG(i-12:0/i-21:0) => CL(i-12:0/i-21:0/a-13:0/i-24:0) + Cytidine monophosphate; enzyme: Cardiolipin synthase (CRLS1)

Linked pathways:
Glycolysis via Dihydroxyacetone phosphate

References:
PMID 16678169, PMID 21173190, PMID 22409430, PMID 18238778, PMID 16460752, PMID 24549054, PMID 7772607, PMID 14702039, PMID 17974005